One subsystem of Path2Models BMID000000141777, a genome-scale metabolic model of Rhizobium sp. (strain NGR234): 5 reactions and 21 genes.
The model assigns no subsystems; reactions are grouped by the KEGG pathway of their KEGG reaction, so a group may be only a fragment of its pathway. Arrows are two-way because the pipeline did not curate directions.

1. L-Alanine:NAD+ oxidoreductase (deaminating), EC 1.4.1.1
   H2O + L-alanine zwitterion + NAD(+) <-> H(+) + NADH(2-) + NH4(+) + pyruvate  (intracellular)
   Genes: NGR_c14930 or NGR_b19550 or NGR_c26220 or MetaCyc_GBYN_1490_MONOMER

2. L-glutamate:NAD+ oxidoreductase (deaminating), EC 1.4.1.2, 1.4.1.3, 1.4.1.4
   H2O + NAD(+) + L-glutamate <-> H(+) + NADH(2-) + NH4(+) + 2-oxoglutarate  (intracellular)
   Genes: NGR_c33260 or NGR_a01340 or NGR_b14570 or NGR_b01730 or NGR_c22760 or NGR_c24760 or NGR_c28680 or NGR_c28690 or NGR_c32960 or NGR_c34380 or MetaCyc_GBYN_3310_MONOMER

3. acetyl-CoA:phosphate acetyltransferase, EC 2.3.1.8
   CoA + acetyl phosphate(2-) <-> acetyl-CoA(4-) + phosphate  (intracellular)
   Genes: NGR_b13630 or MetaCyc_GBYN_5056_MONOMER

4. (5-L-glutamyl)-peptide:taurine 5-glutamyltransferase, EC 2.3.2.2
   taurine + (5-L-Glutamyl)-peptide <-> a peptide + 5-Glutamyl-taurine  (intracellular)
   Genes: NGR_b00320 or NGR_b21280

5. ATP:acetate phosphotransferase, EC 2.7.2.1, 2.7.2.15
   acetyl phosphate(2-) + ADP <-> acetate + ATP  (intracellular)
   Genes: NGR_b13640 or MetaCyc_GBYN_5057_MONOMER

Genes: NGR_c14930, NGR_b19550, NGR_c26220, MetaCyc_GBYN_1490_MONOMER, NGR_c33260, NGR_a01340, NGR_b14570, NGR_b01730, NGR_c22760, NGR_c24760, NGR_c28680, NGR_c28690, NGR_c32960, NGR_c34380, MetaCyc_GBYN_3310_MONOMER, NGR_b13630, MetaCyc_GBYN_5056_MONOMER, NGR_b00320, NGR_b21280, NGR_b13640, MetaCyc_GBYN_5057_MONOMER

Subsystem: Taurine and hypotaurine metabolism